# Metabolic pathways - Ostrea edulis (European flat oyster) (part 5 of 11)
KEGG pathway oed01100
Organism: Ostrea edulis (European flat oyster) (Eukaryotes > Animals > other Protostomes > Mollusks)
Projected from a reference pathway through KEGG orthologs, so not all of it need apply to this organism.

## Cholesterol biosynthesis, FPP => cholesterol (module M00101, partly present)
16) 7-Dehydrocholesterol <=> Cholesterol. Cholesterol + NAD+ <=> 7-Dehydrocholesterol + NADH + H+ (R01451, EC 1.3.1.21). Catalysed by 7-dehydrocholesterol reductase: 125671251. Alternatively: Cholesterol + NADP+ <=> 7-Dehydrocholesterol + NADPH + H+ (R01456, EC 1.3.1.21). Catalysed by 7-dehydrocholesterol reductase: 125671251.

## Photorespiration (module M00532, partly present)
1) D-Ribulose 1,5-bisphosphate <=> 2-Phosphoglycolate + 3-Phospho-D-glycerate. Reaction R03140. No gene is listed for this step.
2) 2-Phosphoglycolate <=> Glycolate. 2-Phosphoglycolate + H2O <=> Glycolate + Orthophosphate (R01334, EC 3.1.3.18). Catalysed by phosphoglycolate phosphatase: 125674081, 125675996.
3) Glycolate + Oxygen <=> Glyoxylate + Hydrogen peroxide. Reaction R00475. No gene is listed for this step.
4) Hydrogen peroxide => Oxygen. 2 Hydrogen peroxide <=> Oxygen + 2 H2O (R00009, EC 1.11.1.6). Catalysed by catalase: 125673004, 125674405.
5) From the product of step 3: Glyoxylate + L-Glutamate <=> 2-Oxoglutarate + Glycine. Glycine + 2-Oxoglutarate <=> Glyoxylate + L-Glutamate (R00372, EC 2.6.1.44). Catalysed by alanine-glyoxylate transaminase / (R)-3-amino-2-methylpropionate-pyruvate transaminase: 125667419; alanine-glyoxylate transaminase / serine-glyoxylate transaminase / serine-pyruvate transaminase: 125646124.
- Alternative to step 5: Glyoxylate <=> Glycine. L-Alanine + Glyoxylate <=> Pyruvate + Glycine (R00369, EC 2.6.1.44). Catalysed by alanine-glyoxylate transaminase / (R)-3-amino-2-methylpropionate-pyruvate transaminase: 125667419; alanine-glyoxylate transaminase / serine-glyoxylate transaminase / serine-pyruvate transaminase: 125646124.
6) Glycine <=> L-Serine. Reaction R00945 (125646235, 125669693), as in step 1 of module M00141.
7) L-Serine + Glyoxylate <=> Hydroxypyruvate + Glycine (R00588, EC 2.6.1.45). Catalysed by alanine-glyoxylate transaminase / serine-glyoxylate transaminase / serine-pyruvate transaminase: 125646124.
8) Hydroxypyruvate <=> D-Glycerate. D-Glycerate + NAD+ <=> Hydroxypyruvate + NADH + H+ (R01388, EC 1.1.1.81). Catalysed by glyoxylate/hydroxypyruvate reductase: 125681566, 125681895, 125683420, 125683427, 125683439. Alternatively: D-Glycerate + NADP+ <=> Hydroxypyruvate + NADPH + H+ (R01392, EC 1.1.1.79, 1.1.1.81). Catalysed by glyoxylate/hydroxypyruvate reductase: 125681566, 125681895, 125683420, 125683427, 125683439.
9) D-Glycerate <=> 3-Phospho-D-glycerate. Reaction R01514. No gene is listed for this step.
10) From the product of step 7: Glycine <=> Ammonia. Glycine + Tetrahydrofolate + NAD+ <=> 5,10-Methylenetetrahydrofolate + Ammonia + CO2 + NADH + H+ (R01221, EC 1.4.1.27). Catalysed by dihydrolipoyl dehydrogenase: 125655615; glycine cleavage system T protein (aminomethyltransferase): 125654428; glycine cleavage system H protein: 125666597.

## Heme biosynthesis, plants and bacteria, glutamate => heme (module M00121, partly present)
1) L-Glutamate <=> L-Glutamyl-tRNA(Glu). tRNA(Glu) + L-Glutamate + ATP <=> L-Glutamyl-tRNA(Glu) + Diphosphate + AMP (R05578, EC 6.1.1.17). Catalysed by glutamyl-tRNA synthetase: 125658917; bifunctional glutamyl/prolyl-tRNA synthetase: 125650346.
2) L-Glutamyl-tRNA(Glu) <=> (S)-4-Amino-5-oxopentanoate. Reaction R04109. No gene is listed for this step.
3) (S)-4-Amino-5-oxopentanoate <=> 5-Aminolevulinate. Reaction R02272. No gene is listed for this step.
4) 5-Aminolevulinate <=> Porphobilinogen. 2 5-Aminolevulinate <=> Porphobilinogen + 2 H2O (R00036, EC 4.2.1.24). Catalysed by porphobilinogen synthase: 125678535.
5) Porphobilinogen <=> Hydroxymethylbilane. 4 Porphobilinogen + H2O <=> Hydroxymethylbilane + 4 Ammonia (R00084, EC 2.5.1.61). Catalysed by hydroxymethylbilane synthase: 125665713, 125681187.
6) Hydroxymethylbilane <=> Uroporphyrinogen III. Hydroxymethylbilane <=> Uroporphyrinogen III + H2O (R03165, EC 4.2.1.75). Catalysed by uroporphyrinogen-III synthase: 125657765.
7) Uroporphyrinogen III <=> Coproporphyrinogen III. Reaction R03197. No gene is listed for this step.
8) Coproporphyrinogen III <=> Protoporphyrinogen IX. Coproporphyrinogen III + Oxygen <=> Protoporphyrinogen IX + 2 CO2 + 2 H2O (R03220, EC 1.3.3.3). Catalysed by coproporphyrinogen III oxidase: 125675555.
9) Protoporphyrinogen IX <=> Protoporphyrin. Protoporphyrinogen IX + 3 Oxygen <=> Protoporphyrin + 3 Hydrogen peroxide (R03222, EC 1.3.3.4). Catalysed by protoporphyrinogen/coproporphyrinogen III oxidase: 125659196.
10) Protoporphyrin <=> Heme. Protoporphyrin + Fe2+ <=> Heme + 2 H+ (R00310, EC 4.98.1.1). Catalysed by protoporphyrin/coproporphyrin ferrochelatase: 125662127.

## N-glycan biosynthesis, complex type (module M00075, partly present)
1) (GlcNAc)3 (Man)5 (Asn)1 <=> (GlcNAc)3 (Man)3 (Asn)1. G00013 + 2 H2O <=> G00014 + 2 alpha-D-Mannose (R05984, EC 3.2.1.114). Catalysed by alpha-mannosidase II: 125652552, 125652850, 125667404, 125670941.
2) (GlcNAc)3 (Man)3 (Asn)1 <=> (GlcNAc)4 (Man)3 (Asn)1. UDP-N-acetyl-D-glucosamine + G00014 <=> UDP + G00015 (R05985, EC 2.4.1.143). Catalysed by alpha-1,6-mannosyl-glycoprotein beta-1,2-N-acetylglucosaminyltransferase: 125659013.
3) (GlcNAc)4 (Man)3 (Asn)1 <=> (GlcNAc)5 (Man)3 (Asn)1. Reaction R05986. No gene is listed for this step.
4) From the product of step 2: (GlcNAc)4 (Man)3 (Asn)1 <=> (GlcNAc)5 (Man)3 (Asn)1. UDP-N-acetyl-D-glucosamine + G00015 <=> UDP + G00020 (R05987, EC 2.4.1.145). Catalysed by alpha-1,3-mannosylglycoprotein beta-1,4-N-acetylglucosaminyltransferase A/B: 125651412, 125680531.
5) (GlcNAc)5 (Man)3 (Asn)1 <=> (GlcNAc)6 (Man)3 (Asn)1. UDP-N-acetyl-D-glucosamine + G00020 <=> UDP + G00021 (R05991, EC 2.4.1.155). Catalysed by alpha-1,3(6)-mannosylglycoprotein beta-1,6-N-acetyl-glucosaminyltransferase: 125678948.
6) (GlcNAc)6 (Man)3 (Asn)1 <=> (GlcNAc)7 (Man)3 (Asn)1. UDP-N-acetyl-D-glucosamine + G00021 <=> UDP + G00022 (R05992, EC 2.4.1.201). Catalysed by alpha-1,3-mannosylglycoprotein beta-1,4-N-acetylglucosaminyltransferase C: 125646402, 125647337, 125647888, 125663262, 125666311, 125666501, 125666503, 125682412, 130050838.
7) From the product of step 2: (GlcNAc)4 (Man)3 (Asn)1 <=> Core fucose. GDP-L-fucose + G00015 <=> GDP + Core fucose (R05988, EC 2.4.1.68). Catalysed by glycoprotein 6-alpha-L-fucosyltransferase: 125649700.
8) Core fucose <=> (Gal)2 (GlcNAc)4 (LFuc)1 (Man)3 (Asn)1. 2 UDP-D-galactose + Core fucose <=> 2 UDP + G00017 (R05989, EC 2.4.1.38). Catalysed by beta-1,4-galactosyltransferase 1: 125647206, 125671426, 125675745, 125675797, 130046572, 130052288, 130052339; beta-1,4-galactosyltransferase 3: 125646956, 125652820, 125660427, 125676023, 125682227.
9) (Gal)2 (GlcNAc)4 (LFuc)1 (Man)3 (Asn)1 <=> DS 3. Reaction R05990. No gene is listed for this step.

## De novo pyrimidine biosynthesis, glutamine (+ PRPP) => UMP (module M00051, partly present)
1) L-Glutamine <=> Carbamoyl phosphate. 2 ATP + L-Glutamine + HCO3- + H2O <=> 2 ADP + Orthophosphate + L-Glutamate + Carbamoyl phosphate (R00575, EC 6.3.5.5). Catalysed by carbamoyl-phosphate synthase / aspartate carbamoyltransferase / dihydroorotase: 125660475.
2) Carbamoyl phosphate <=> N-Carbamoyl-L-aspartate. Carbamoyl phosphate + L-Aspartate <=> Orthophosphate + N-Carbamoyl-L-aspartate (R01397, EC 2.1.3.2). Catalysed by carbamoyl-phosphate synthase / aspartate carbamoyltransferase / dihydroorotase: 125660475.
3) N-Carbamoyl-L-aspartate <=> (S)-Dihydroorotate. (S)-Dihydroorotate + H2O <=> N-Carbamoyl-L-aspartate (R01993, EC 3.5.2.3). Catalysed by carbamoyl-phosphate synthase / aspartate carbamoyltransferase / dihydroorotase: 125660475.
4) (S)-Dihydroorotate <=> Orotate. (S)-Dihydroorotate + Quinone <=> Orotate + Hydroquinone (R01868, EC 1.3.5.2). Catalysed by dihydroorotate dehydrogenase: 125660676, 125670733.
5) Orotate + 5-Phospho-alpha-D-ribose 1-diphosphate <=> Orotidine 5'-phosphate. Orotidine 5'-phosphate + Diphosphate <=> Orotate + 5-Phospho-alpha-D-ribose 1-diphosphate (R01870, EC 2.4.2.10). Catalysed by uridine monophosphate synthetase: 125647747.
6) Orotidine 5'-phosphate <=> UMP. Orotidine 5'-phosphate <=> UMP + CO2 (R00965, EC 4.1.1.23). Catalysed by uridine monophosphate synthetase: 125647747.

## Malonate semialdehyde pathway, propanoyl-CoA => acetyl-CoA (module M00013, partly present)
1) Propanoyl-CoA <=> Propenoyl-CoA. Electron-transferring flavoprotein + Propanoyl-CoA <=> Reduced electron-transferring flavoprotein + Propenoyl-CoA (R04432, EC 1.3.8.1). Catalysed by butyryl-CoA dehydrogenase: 125664097. Alternatively: Propanoyl-CoA + Oxygen <=> Propenoyl-CoA + Hydrogen peroxide (R12356, EC 1.3.3.6). Catalysed by acyl-CoA oxidase: 125646276, 125654647, 125664956, 125683853, 125683854, 125683855.
2) Propenoyl-CoA <=> 3-Hydroxypropionyl-CoA. 3-Hydroxypropionyl-CoA <=> Propenoyl-CoA + H2O (R03045, EC 4.2.1.17). Catalysed by enoyl-CoA hydratase: 125668655; enoyl-CoA hydratase / 3-hydroxyacyl-CoA dehydrogenase / 3,2-trans-enoyl-CoA isomerase: 125665228; enoyl-CoA hydratase / long-chain 3-hydroxyacyl-CoA dehydrogenase: 130054403.
3) 3-Hydroxypropionyl-CoA <=> 3-Hydroxypropanoate. 3-Hydroxypropanoate + CoA <=> 3-Hydroxypropionyl-CoA + H2O (R03158, EC 3.1.2.4). Catalysed by 3-hydroxyisobutyryl-CoA hydrolase: 125646031.
4) 3-Hydroxypropanoate <=> 3-Oxopropanoate. Reaction R01608. No gene is listed for this step.
5) 3-Oxopropanoate <=> Acetyl-CoA. 3-Oxopropanoate + CoA + NAD+ <=> Acetyl-CoA + CO2 + NADH + H+ (R00705, EC 1.2.1.18, 1.2.1.27). Catalysed by malonate-semialdehyde dehydrogenase (acetylating) / methylmalonate-semialdehyde dehydrogenase: 125649806. Alternatively: 3-Oxopropanoate + CoA + NADP+ <=> Acetyl-CoA + CO2 + NADPH + H+ (R00706, EC 1.2.1.18). Catalysed by malonate-semialdehyde dehydrogenase (acetylating) / methylmalonate-semialdehyde dehydrogenase: 125649806.

## C5 isoprenoid biosynthesis, mevalonate pathway (module M00095, partly present)
1) Acetyl-CoA <=> Acetoacetyl-CoA. Reaction R00238 (125673615, 125675776, 125648424, 125668231, 125665909), as in step 28 of module M00087.
2) Acetoacetyl-CoA + Acetyl-CoA <=> (S)-3-Hydroxy-3-methylglutaryl-CoA. (S)-3-Hydroxy-3-methylglutaryl-CoA + CoA <=> Acetyl-CoA + H2O + Acetoacetyl-CoA (R01978, EC 2.3.3.10). Catalysed by hydroxymethylglutaryl-CoA synthase: 125671704.
3) (S)-3-Hydroxy-3-methylglutaryl-CoA <=> (R)-Mevalonate. (R)-Mevalonate + CoA + 2 NADP+ <=> (S)-3-Hydroxy-3-methylglutaryl-CoA + 2 NADPH + 2 H+ (R02082, EC 1.1.1.34). Catalysed by hydroxymethylglutaryl-CoA reductase (NADPH): 125650996.
4) (R)-Mevalonate <=> (R)-5-Phosphomevalonate. Reaction R02245. No gene is listed for this step.
5) (R)-5-Phosphomevalonate <=> (R)-5-Diphosphomevalonate. ATP + (R)-5-Phosphomevalonate <=> ADP + (R)-5-Diphosphomevalonate (R03245, EC 2.7.4.2). Catalysed by phosphomevalonate kinase: 125651744.
6) (R)-5-Diphosphomevalonate <=> Isopentenyl diphosphate. ATP + (R)-5-Diphosphomevalonate <=> ADP + Orthophosphate + Isopentenyl diphosphate + CO2 (R01121, EC 4.1.1.33). Catalysed by diphosphomevalonate decarboxylase: 125672612.
7) Isopentenyl diphosphate <=> Dimethylallyl diphosphate (R01123, EC 5.3.3.2). Catalysed by isopentenyl-diphosphate Delta-isomerase: 125666025.

## O-glycan biosynthesis, mucin type core (module M00056, partly present)
1) [Protein]-L-serine + UDP-N-acetyl-D-galactosamine <=> Tn antigen. UDP-N-acetyl-D-galactosamine + [Protein]-L-serine <=> UDP + Tn antigen (R05907, EC 2.4.1.41). Catalysed by polypeptide N-acetylgalactosaminyltransferase: 125649087, 125649287, 125649525, 125649527, 125665493, 125665653, 125665762, 125665767, 125665851, 125666127, 125668326, 130052331, 130054717.
2) Tn antigen <=> Thomsen-Friedenreich antigen. UDP-D-galactose + Tn antigen <=> UDP + Thomsen-Friedenreich antigen (R05908, EC 2.4.1.122). Catalysed by glycoprotein-N-acetylgalactosamine 3-beta-galactosyltransferase: 125646611, 125665594, 125666736, 125669583, 125669585.
3) Thomsen-Friedenreich antigen <=> (Gal)1 (GalNAc)1 (GlcNAc)1 (Ser/Thr)1. UDP-N-acetyl-D-glucosamine + Thomsen-Friedenreich antigen <=> UDP + G00025 (R05912, EC 2.4.1.102). Catalysed by beta-1,3-galactosyl-O-glycosyl-glycoprotein beta-1,6-N-acetylglucosaminyltransferase: 125668002, 125668004, 125668005, 125668006, 125669206, 125669540, 125673641, 125680532, 125681942; N-acetylglucosaminyltransferase 3, mucin type: 125667504.
4) From the product of step 1: Tn antigen <=> (GalNAc)1 (GlcNAc)1 (Ser/Thr)1. Reaction R05909. No gene is listed for this step.
5) (GalNAc)1 (GlcNAc)1 (Ser/Thr)1 <=> (GalNAc)1 (GlcNAc)2 (Ser/Thr)1. UDP-N-acetyl-D-glucosamine + G00028 <=> UDP + G00029 (R05915, EC 2.4.1.148). Catalysed by N-acetylglucosaminyltransferase 3, mucin type: 125667504.
6) From the product of step 1: Tn antigen <=> (GalNAc)1 (GlcNAc)1 (Ser/Thr)1. UDP-N-acetyl-D-glucosamine + Tn antigen <=> UDP + G00031 (R05910, EC 2.4.1.102). Catalysed by beta-1,3-galactosyl-O-glycosyl-glycoprotein beta-1,6-N-acetylglucosaminyltransferase: 125668002, 125668004, 125668005, 125668006, 125669206, 125669540, 125673641, 125680532, 125681942.

## Tyrosine degradation, tyrosine => homogentisate (module M00044, partly present)
1) L-Tyrosine <=> 3-(4-Hydroxyphenyl)pyruvate. L-Tyrosine + 2-Oxoglutarate <=> 3-(4-Hydroxyphenyl)pyruvate + L-Glutamate (R00734, EC 2.6.1.1, 2.6.1.5). Catalysed by tyrosine aminotransferase: 125675857; aspartate aminotransferase, cytoplasmic: 125657642; aspartate aminotransferase, mitochondrial: 125667022. Alternatively: L-Tyrosine + H2O + Oxygen <=> 3-(4-Hydroxyphenyl)pyruvate + Ammonia + Hydrogen peroxide (R00729, EC 1.4.3.2). Catalysed by L-amino-acid oxidase: 125650797, 125651195, 125652609.
2) 3-(4-Hydroxyphenyl)pyruvate <=> Homogentisate. Reaction R02521. No gene is listed for this step.
3) Homogentisate <=> 4-Maleylacetoacetate. Homogentisate + Oxygen <=> 4-Maleylacetoacetate (R02519, EC 1.13.11.5). Catalysed by homogentisate 1,2-dioxygenase: 125675556.
4) 4-Maleylacetoacetate <=> 4-Fumarylacetoacetate (R03181, EC 5.2.1.2). Catalysed by maleylacetoacetate isomerase: 125651888.
5) 4-Fumarylacetoacetate <=> Acetoacetate + Fumarate. Acetoacetate + Fumarate <=> 4-Fumarylacetoacetate + H2O (R01364, EC 3.7.1.2). Catalysed by fumarylacetoacetase: 125661326.

## NAD biosynthesis, aspartate => quinolinate => NAD (module M00115, partly present)
1) L-Aspartate <=> Iminoaspartate. L-Aspartate + NAD+ <=> Iminoaspartate + NADH + H+ (R07410, EC 1.4.1.21). Catalysed by aspartate dehydrogenase: 125664484, 130046410. Alternatively: L-Aspartate + NADP+ <=> Iminoaspartate + NADPH + H+ (R07407, EC 1.4.1.21). Catalysed by aspartate dehydrogenase: 125664484, 130046410.
2) Iminoaspartate <=> Quinolinate. Reaction R04292. No gene is listed for this step.
3) Quinolinate <=> Nicotinate D-ribonucleotide. Reaction R03348 (125660016), as in step 7 of module M00912.
4) Nicotinate D-ribonucleotide <=> Deamino-NAD+. Reaction R03005 (125657967), as in step 8 of module M00912.
5) Deamino-NAD+ <=> NAD+. Reaction R00257 (125675708), as in step 9 of module M00912.

## Heme biosynthesis, bacteria, glutamyl-tRNA => coproporphyrin III => heme (module M00926, partly present)
1) L-Glutamyl-tRNA(Glu) <=> (S)-4-Amino-5-oxopentanoate. Reaction R04109. No gene is listed for this step.
2) (S)-4-Amino-5-oxopentanoate <=> 5-Aminolevulinate. Reaction R02272. No gene is listed for this step.
3) 5-Aminolevulinate <=> Porphobilinogen. Reaction R00036 (125678535), as in step 4 of module M00121.
4) Porphobilinogen <=> Hydroxymethylbilane. Reaction R00084 (125665713, 125681187), as in step 5 of module M00121.
5) Hydroxymethylbilane <=> Uroporphyrinogen III. Reaction R03165 (125657765), as in step 6 of module M00121.
6) Uroporphyrinogen III <=> Coproporphyrinogen III. Reaction R03197. No gene is listed for this step.
7) Coproporphyrinogen III <=> Coproporphyrin III. Coproporphyrinogen III + 3 Oxygen <=> Coproporphyrin III + 3 Hydrogen peroxide (R04178, EC 1.3.3.15). Catalysed by protoporphyrinogen/coproporphyrinogen III oxidase: 125659196.
8) Coproporphyrin III <=> Fe-coproporphyrin III. Fe-coproporphyrin III + 2 H+ <=> Coproporphyrin III + Fe2+ (R11329, EC 4.99.1.9). Catalysed by protoporphyrin/coproporphyrin ferrochelatase: 125662127.
9) Fe-coproporphyrin III <=> Heme. Reaction R11522. No gene is listed for this step.

## Guanine ribonucleotide biosynthesis, IMP => GDP,GTP (module M00050, partly present)
1) IMP <=> Xanthosine 5'-phosphate. IMP + NAD+ + H2O <=> Xanthosine 5'-phosphate + NADH + H+ (R01130, EC 1.1.1.205). Catalysed by IMP dehydrogenase: 125653959, 125662768, 125677353.
2) Xanthosine 5'-phosphate <=> GMP. ATP + Xanthosine 5'-phosphate + Ammonia <=> AMP + Diphosphate + GMP (R01230, EC 6.3.5.2). Catalysed by GMP synthase (glutamine-hydrolysing): 125679956. Alternatively: ATP + Xanthosine 5'-phosphate + L-Glutamine + H2O <=> AMP + Diphosphate + GMP + L-Glutamate (R01231, EC 6.3.5.2). Catalysed by GMP synthase (glutamine-hydrolysing): 125679956.
3) GMP <=> GDP. Reaction R00332. No gene is listed for this step.
4) GDP <=> GTP. ATP + GDP <=> ADP + GTP (R00330, EC 2.7.4.6). Catalysed by nucleoside-diphosphate kinase: 125650558, 125681328, 130050353; adenylate/nucleoside-diphosphate kinase: 125674409.

## Catecholamine biosynthesis, tyrosine => dopamine => noradrenaline => adrenaline (module M00042, partly present)
1) L-Tyrosine <=> 3,4-Dihydroxy-L-phenylalanine. L-Tyrosine + Oxygen <=> 3,4-Dihydroxy-L-phenylalanine + H2O (R00731, EC 1.14.18.1). Catalysed by tyrosinase: 125682877. Alternatively: Tetrahydrobiopterin + L-Tyrosine + Oxygen <=> 3,4-Dihydroxy-L-phenylalanine + Dihydrobiopterin + H2O (R01815, EC 1.14.16.2). Catalysed by tyrosine 3-monooxygenase: 125673915.
2) 3,4-Dihydroxy-L-phenylalanine <=> Dopamine. 3,4-Dihydroxy-L-phenylalanine <=> Dopamine + CO2 (R02080, EC 4.1.1.28). Catalysed by aromatic-L-amino-acid/L-tryptophan decarboxylase: 125645967, 125647889, 125680273.
3) Dopamine <=> L-Noradrenaline. Dopamine + 2 Ascorbate + Oxygen <=> L-Noradrenaline + 2 Monodehydroascorbate + H2O (R02535, EC 1.14.17.1). Catalysed by dopamine beta-monooxygenase: 125679743.
4) L-Noradrenaline <=> L-Adrenaline. Reaction R02533. No gene is listed for this step.

## Lipoic acid biosynthesis, plants and bacteria, octanoyl-ACP => dihydrolipoyl-E2/H (module M00881, partly present)
1) Octanoyl-[acp] <=> [Lipoyl-carrier protein E2]-N6-octanoyl-L-lysine. Octanoyl-[acp] + Lipoyl-carrier protein E2 <=> [Lipoyl-carrier protein E2]-N6-octanoyl-L-lysine + Acyl-carrier protein (R12427, EC 2.3.1.181). Catalysed by lipoyltransferase 1: 125683933.
2) [Lipoyl-carrier protein E2]-N6-octanoyl-L-lysine <=> Enzyme N6-(dihydrolipoyl)lysine. [Lipoyl-carrier protein E2]-N6-octanoyl-L-lysine + [Fe-S] cluster scaffold protein carrying a [4Fe-4S]2+ cluster + 2 S-Adenosyl-L-methionine + 2 Reduced [2Fe-2S] ferredoxin + 8 H+ <=> Enzyme N6-(dihydrolipoyl)lysine + [Fe-S] cluster scaffold protein + 2 Hydrogen sulfide + 4 Fe2+ + 2 L-Methionine + 2 5'-Deoxyadenosine + 2 Oxidized [2Fe-2S] ferredoxin (R12423, EC 2.8.1.8). Catalysed by lipoyl synthase: 125681384.
3) From the substrate of step 1: Octanoyl-[acp] <=> [Glycine cleavage system H]-N6-octanoyl-L-lysine. Reaction R12428 (125659530), as in step 1 of module M00883.
4) [Glycine cleavage system H]-N6-octanoyl-L-lysine <=> Dihydrolipoylprotein. Reaction R12424 (125681384), as in step 2 of module M00883.

## Ornithine-ammonia cycle (module M00978, partly present)
1) Ammonia <=> L-Glutamine. ATP + L-Glutamate + Ammonia <=> ADP + Orthophosphate + L-Glutamine (R00253, EC 6.3.1.2). Catalysed by glutamine synthetase: 125677243, 125680374, 125682073, 125682074.
2) L-Glutamine <=> Carbamoyl phosphate. Reaction R00575 (125660475), as in step 1 of module M00051.
3) Carbamoyl phosphate <=> L-Citrulline. Reaction R01398. No gene is listed for this step.
4) L-Citrulline <=> N-(L-Arginino)succinate. ATP + L-Citrulline + L-Aspartate <=> AMP + Diphosphate + N-(L-Arginino)succinate (R01954, EC 6.3.4.5). Catalysed by argininosuccinate synthase: 125679669.
5) N-(L-Arginino)succinate <=> L-Arginine. N-(L-Arginino)succinate <=> Fumarate + L-Arginine (R01086, EC 4.3.2.1). Catalysed by argininosuccinate lyase: 125670270.
6) L-Arginine <=> CO2 + Ammonia. Reaction R13308. No gene is listed for this step.

## Glycosaminoglycan biosynthesis, linkage tetrasaccharide (module M00057, partly present)
1) [Protein]-L-serine <=> (Xyl)1 (Ser)1. UDP-D-xylose + [Protein]-L-serine <=> UDP + G00154 (R05925, EC 2.4.2.26). Catalysed by protein xylosyltransferase: 125668694.
2) (Xyl)1 (Ser)1 <=> (Gal)1 (Xyl)1 (Ser)1. Reaction R05926. No gene is listed for this step.
3) (Gal)1 (Xyl)1 (Ser)1 <=> (Gal)2 (Xyl)1 (Ser)1. UDP-D-galactose + G00155 <=> UDP + G00156 (R05927, EC 2.4.1.134). Catalysed by galactosylxylosylprotein 3-beta-galactosyltransferase: 125663861.
4) (Gal)2 (Xyl)1 (Ser)1 <=> (Gal)2 (GlcA)1 (Xyl)1 (Ser)1. UDP-D-glucuronate + G00156 <=> UDP + G00157 (R05928, EC 2.4.1.135). Catalysed by galactosylgalactosylxylosylprotein 3-beta-glucuronosyltransferase 3: 125648932.

## Glycine cleavage system (module M00621, partly present)
1) Glycine + Lipoylprotein <=> [Protein]-S8-aminomethyldihydrolipoyllysine + CO2. Reaction R03425. No gene is listed for this step.
2) [Protein]-S8-aminomethyldihydrolipoyllysine + Tetrahydrofolate <=> Dihydrolipoylprotein + 5,10-Methylenetetrahydrofolate + Ammonia (R04125, EC 2.1.2.10). Catalysed by glycine cleavage system T protein (aminomethyltransferase): 125654428.
3) Dihydrolipoylprotein <=> Lipoylprotein. Dihydrolipoylprotein + NAD+ <=> Lipoylprotein + NADH + H+ (R03815, EC 1.8.1.4). Catalysed by dihydrolipoyl dehydrogenase: 125655615.
4) From the substrate of step 2: Glycine + Tetrahydrofolate <=> Ammonia + 5,10-Methylenetetrahydrofolate. Reaction R01221 (125655615, 125654428, 125666597), as in step 10 of module M00532.

## Molybdenum cofactor biosynthesis, GTP => molybdenum cofactor (module M00880, partly present)
1) GTP <=> (8S)-3',8-Cyclo-7,8-dihydroguanosine 5'-triphosphate. GTP + S-Adenosyl-L-methionine + Reduced acceptor <=> (8S)-3',8-Cyclo-7,8-dihydroguanosine 5'-triphosphate + 5'-Deoxyadenosine + L-Methionine + Acceptor (R09394, EC 4.1.99.22). Catalysed by GTP 3',8-cyclase / cyclic pyranopterin monophosphate synthase: 125673987.
2) (8S)-3',8-Cyclo-7,8-dihydroguanosine 5'-triphosphate <=> Precursor Z. (8S)-3',8-Cyclo-7,8-dihydroguanosine 5'-triphosphate + H2O <=> Precursor Z + Diphosphate (R11372, EC 4.6.1.17). Catalysed by cyclic pyranopterin monophosphate synthase: 125682093; GTP 3',8-cyclase / cyclic pyranopterin monophosphate synthase: 125673987.
3) Precursor Z <=> Molybdopterin. Precursor Z + 2 Thiocarboxy-[sulfur-carrier protein] <=> Molybdopterin + 2 Sulfur-carrier protein (R09395, EC 2.8.1.12). Catalysed by molybdopterin synthase catalytic subunit: 125649612.
4) Molybdopterin <=> Adenylated molybdopterin. Reaction R09726. No gene is listed for this step.
5) Adenylated molybdopterin <=> Molybdoenzyme molybdenum cofactor. Reaction R09735. No gene is listed for this step.

## Betaine degradation, bacteria, betaine => pyruvate (module M00975, partly present)
1) Betaine <=> N,N-Dimethylglycine. Reaction R13016. No gene is listed for this step.
2) N,N-Dimethylglycine <=> Sarcosine. Reaction R01564 or R01565 or R13028. No gene is listed for this step.
3) Sarcosine <=> Glycine. Sarcosine + H2O + Oxygen <=> Glycine + Formaldehyde + Hydrogen peroxide (R00610, EC 1.5.3.1). Catalysed by sarcosine oxidase / L-pipecolate oxidase: 125651995, 125653248, 125659745.
4) Glycine <=> L-Serine. Reaction R00945 (125646235, 125669693), as in step 1 of module M00141.
5) L-Serine <=> Pyruvate. L-Serine <=> Pyruvate + Ammonia (R00220, EC 4.3.1.17, 4.3.1.19). Catalysed by threonine dehydratase: 125670165; L-serine/L-threonine ammonia-lyase: 125649382.

## GDP-D-Rha4N biosynthesis, Fru-6P => GDP-D-Rha4N (module M01006, partly present)
1) D-Fructose 6-phosphate <=> D-Mannose 6-phosphate. D-Mannose 6-phosphate <=> D-Fructose 6-phosphate (R00772, EC 5.3.1.8). Catalysed by mannose-6-phosphate isomerase: 125658750.
2) D-Mannose 6-phosphate <=> D-Mannose 1-phosphate. Reaction R01818. No gene is listed for this step.
3) D-Mannose 1-phosphate <=> GDP-mannose. GTP + D-Mannose 1-phosphate <=> Diphosphate + GDP-mannose (R00885, EC 2.7.7.13). Catalysed by mannose-1-phosphate guanylyltransferase: 125681017, 130048325.
4) GDP-mannose <=> GDP-4-dehydro-6-deoxy-D-mannose. Reaction R00888 (125670803), as in step 1 of module M01016.
5) GDP-4-dehydro-6-deoxy-D-mannose <=> GDP-4-amino-4,6-dideoxy-alpha-D-mannose. Reaction R10460. No gene is listed for this step.

## C21-Steroid hormone biosynthesis, progesterone => cortisol/cortisone (module M00109, partly present)
1) Progesterone <=> 17alpha-Hydroxyprogesterone. Progesterone + [Reduced NADPH---hemoprotein reductase] + Oxygen <=> 17alpha-Hydroxyprogesterone + [Oxidized NADPH---hemoprotein reductase] + H2O (R02211, EC 1.14.14.19). Catalysed by steroid 17alpha-monooxygenase / 17alpha-hydroxyprogesterone deacetylase: 125646576, 125646578, 125646588, 125663947, 125675636.
2) 17alpha-Hydroxyprogesterone <=> 11-Deoxycortisol. Reaction R03326. No gene is listed for this step.
3) 11-Deoxycortisol <=> Cortisol. Reaction R02843. No gene is listed for this step.
4) Cortisol <=> Cortisone. Cortisol + NADP+ <=> Cortisone + NADPH + H+ (R02836, EC 1.1.1.146). Catalysed by corticosteroid 11-beta-dehydrogenase isozyme 1: 125660942.

## Melatonin biosynthesis, animals, tryptophan => serotonin => melatonin (module M00037, partly present)
1) L-Tryptophan <=> 5-Hydroxy-L-tryptophan. Tetrahydrobiopterin + L-Tryptophan + Oxygen <=> 5-Hydroxy-L-tryptophan + Dihydrobiopterin + H2O (R01814, EC 1.14.16.4). Catalysed by tryptophan 5-monooxygenase: 125673005.
2) 5-Hydroxy-L-tryptophan <=> Serotonin. 5-Hydroxy-L-tryptophan <=> Serotonin + CO2 (R02701, EC 4.1.1.28). Catalysed by aromatic-L-amino-acid/L-tryptophan decarboxylase: 125645967, 125647889, 125680273.
3) Serotonin <=> N-Acetylserotonin. Reaction R02911. No gene is listed for this step.
4) N-Acetylserotonin <=> Melatonin. Reaction R03130. No gene is listed for this step.

## Conjugated bile acid biosynthesis, cholate => taurocholate/glycocholate (module M00106, partly present)
1) Cholic acid <=> Choloyl-CoA. Reaction R02794. No gene is listed for this step.
2) Choloyl-CoA <=> Taurocholate. Choloyl-CoA + Taurine <=> CoA + Taurocholate (R03720, EC 2.3.1.65). Catalysed by bile acid-CoA:amino acid N-acyltransferase: 125652746, 125652747.
3) From the product of step 1: Choloyl-CoA <=> Glycocholate. Choloyl-CoA + Glycine <=> CoA + Glycocholate (R03718, EC 2.3.1.65). Catalysed by bile acid-CoA:amino acid N-acyltransferase: 125652746, 125652747.

## Sulfoglycolipids biosynthesis, ceramide/1-alkyl-2-acylglycerol => sulfatide/seminolipid (module M00067, partly present)
1) N-Acylsphingosine <=> Galactosylceramide. Reaction R01500. No gene is listed for this step.
2) Galactosylceramide <=> Sulfatide. 3'-Phosphoadenylyl sulfate + Galactosylceramide <=> Adenosine 3',5'-bisphosphate + Sulfatide (R04017, EC 2.8.2.11). Catalysed by galactosylceramide sulfotransferase: 125648225, 125648907, 125683118, 130046300.
3) New starting compound: 1-Alkyl-2-acylglycerol <=> Galactosyl-1-alkyl-2-acylglycerol. Reaction R10804. No gene is listed for this step.
4) Galactosyl-1-alkyl-2-acylglycerol <=> Seminolipid. 3'-Phosphoadenylyl sulfate + Galactosyl-1-alkyl-2-acylglycerol <=> Adenosine 3',5'-bisphosphate + Seminolipid (R10805, EC 2.8.2.11). Catalysed by galactosylceramide sulfotransferase: 125648225, 125648907, 125683118, 130046300.

## Phosphatidylethanolamine (PE) biosynthesis, PA => PS => PE (module M00093, partly present)
1) Phosphatidate <=> CDP-diacylglycerol. CTP + Phosphatidate <=> Diphosphate + CDP-diacylglycerol (R01799, EC 2.7.7.41). Catalysed by phosphatidate cytidylyltransferase: 125670746.
2) CDP-diacylglycerol <=> Phosphatidylserine. Reaction R01800. No gene is listed for this step.
3) Phosphatidylserine <=> Phosphatidylethanolamine. Phosphatidylserine <=> Phosphatidylethanolamine + CO2 (R02055, EC 4.1.1.65). Catalysed by phosphatidylserine decarboxylase: 125679749.

## Further reactions
- 4alpha-Methylfecosterol <=> 24-Methylenelophenol (R07484, EC 5.3.3.5). Catalysed by cholestenol Delta-isomerase: 125653467.
- Delta7-Avenasterol <=> 5-Dehydroavenasterol. Delta7-Avenasterol + 2 Ferrocytochrome b5 + Oxygen + 2 H+ <=> 5-Dehydroavenasterol + 2 Ferricytochrome b5 + 2 H2O (R07486, EC 1.14.19.20). Catalysed by Delta7-sterol 5-desaturase: 125646238, 125646239, 125682600.
- 5-Dehydroavenasterol <=> Isofucosterol (R07487, EC 1.3.1.21). Catalysed by 7-dehydrocholesterol reductase: 125671251.
- Isofucosterol <=> beta-Sitosterol. Isofucosterol + NADPH + H+ <=> beta-Sitosterol + NADP+ (R07488, EC 1.3.1.-). Catalysed by Delta24-sterol reductase: 125668364.
- Episterol <=> 5-Dehydroepisterol. Episterol + 2 Ferrocytochrome b5 + Oxygen + 2 H+ <=> 5-Dehydroepisterol + 2 Ferricytochrome b5 + 2 H2O (R07491, EC 1.14.19.20). Catalysed by Delta7-sterol 5-desaturase: 125646238, 125646239, 125682600.
- 5-Dehydroepisterol <=> 24-Methylenecholesterol (R07492, EC 1.3.1.21). Catalysed by 7-dehydrocholesterol reductase: 125671251.
- 24-Methylenecholesterol <=> Campesterol. 24-Methylenecholesterol + NADPH + H+ <=> Campesterol + NADP+ (R07493, EC 1.3.1.-). Catalysed by Delta24-sterol reductase: 125668364.
- (3S)-Citramalyl-CoA <=> Acetyl-CoA + Pyruvate (R00237, EC 4.1.3.25). Catalysed by (S)-citramalyl-CoA lyase: 125675511.
- OPC8-CoA <=> trans-2-Enoyl-OPC8-CoA. OPC8-CoA + FAD <=> trans-2-Enoyl-OPC8-CoA + FADH2 (R07888, EC 1.3.3.6). Catalysed by acyl-CoA oxidase: 125646276, 125654647, 125664956, 125683853, 125683854, 125683855.
- 3-Oxo-OPC8-CoA <=> OPC6-CoA. OPC6-CoA + Acetyl-CoA <=> CoA + 3-Oxo-OPC8-CoA (R07891, EC 2.3.1.16). Catalysed by acetyl-CoA acyltransferase 1: 125665909.
- OPC6-CoA <=> trans-2-Enoyl-OPC6-CoA. OPC6-CoA + FAD <=> trans-2-Enoyl-OPC6-CoA + FADH2 (R07892, EC 1.3.3.6). Catalysed by acyl-CoA oxidase: 125646276, 125654647, 125664956, 125683853, 125683854, 125683855.
- 3-Oxo-OPC6-CoA <=> OPC4-CoA. OPC4-CoA + Acetyl-CoA <=> CoA + 3-Oxo-OPC6-CoA (R07895, EC 2.3.1.16). Catalysed by acetyl-CoA acyltransferase 1: 125665909.
- OPC4-CoA <=> trans-2-Enoyl-OPC4-CoA. OPC4-CoA + FAD <=> trans-2-Enoyl-OPC4-CoA + FADH2 (R07896, EC 1.3.3.6). Catalysed by acyl-CoA oxidase: 125646276, 125654647, 125664956, 125683853, 125683854, 125683855.
- 3-Oxo-OPC4-CoA <=> (+)-7-Isojasmonic acid CoA. (+)-7-Isojasmonic acid CoA + Acetyl-CoA <=> CoA + 3-Oxo-OPC4-CoA (R07899, EC 2.3.1.16). Catalysed by acetyl-CoA acyltransferase 1: 125665909.
- 4-Coumarate <=> p-Coumaroyl-CoA. ATP + 4-Coumarate + CoA <=> AMP + Diphosphate + p-Coumaroyl-CoA (R01616, EC 6.2.1.12). Catalysed by 4-coumarate--CoA ligase: 125650259.
- Pyruvate <=> Oxaloacetate. ATP + Pyruvate + HCO3- <=> ADP + Orthophosphate + Oxaloacetate (R00344, EC 6.4.1.1). Catalysed by pyruvate carboxylase: 125648956.
- Citrate <=> Acetyl-CoA. ATP + Citrate + CoA <=> ADP + Orthophosphate + Acetyl-CoA + Oxaloacetate (R00352, EC 2.3.3.8). Catalysed by ATP citrate (pro-S)-lyase: 125677005.
- (2S)-Ethylmalonyl-CoA <=> (2R)-Ethylmalonyl-CoA (R09979, EC 5.1.99.1). Catalysed by methylmalonyl-CoA/ethylmalonyl-CoA epimerase: 125650369.
- 2-Oxoglutarate <=> L-Glutamate. L-Glutamate + NADP+ + H2O <=> 2-Oxoglutarate + Ammonia + NADPH + H+ (R00248, EC 1.4.1.3). Catalysed by glutamate dehydrogenase (NAD(P)+): 125669633.
- D-Erythrose 4-phosphate + Glycerone phosphate <=> Sedoheptulose 1,7-bisphosphate. Sedoheptulose 1,7-bisphosphate <=> Glycerone phosphate + D-Erythrose 4-phosphate (R01829, EC 4.1.2.13). Catalysed by fructose-bisphosphate aldolase, class I: 125674800, 125674823.
- 3-Methyl-2-oxobutanoic acid <=> L-Valine. L-Valine + 2-Oxoglutarate <=> 3-Methyl-2-oxobutanoic acid + L-Glutamate (R01214, EC 2.6.1.42). Catalysed by branched-chain amino acid aminotransferase: 125683015.
- (S)-3-Methyl-2-oxopentanoic acid <=> L-Isoleucine. L-Isoleucine + 2-Oxoglutarate <=> (S)-3-Methyl-2-oxopentanoic acid + L-Glutamate (R02199, EC 2.6.1.42). Catalysed by branched-chain amino acid aminotransferase: 125683015.
- D-Glycerate <=> 2-Phospho-D-glycerate. D-Glycerate + ATP <=> 2-Phospho-D-glycerate + ADP (R08572, EC 2.7.1.165). Catalysed by glycerate 2-kinase: 125656984.
